100134.0 (lanl/friendlyNets): One carbon pool by folate
Organism: Anaerocolumna xylanovorans
9 reactions and 8 genes.
The model file names no subsystems; reactions are grouped by the subsystem or pathway that their identifiers have in BiGG, VMH, KEGG or MetaCyc, so a group may be only a fragment of its pathway.

- 5-Methyltetrahydrofolate + NADP ⇌ 5-10-Methylenetetrahydrofolate + NADPH + H+ in the cytosol. 5-methyltetrahydrofolate:NADP+ oxidoreductase (EC 1.5.1.20), encoded by SHO51485.1.
- NADP + 5-10-Methylenetetrahydrofolate ⇌ 5-10-Methenyltetrahydrofolate + NADPH in the cytosol. 5,10-methylenetetrahydrofolate:NADP+ oxidoreductase (EC 1.5.1.5), encoded by SHO46112.1.
- H2O + 5-10-Methenyltetrahydrofolate ⇌ H+ + 10-Formyltetrahydrofolate in the cytosol. 5,10-Methenyltetrahydrofolate 5-hydrolase(decyclizing) (EC 3.5.4.9), encoded by SHO46112.1.
- N-Formyl-GAR + 2 H+ + Tetrahydrofolate ⇌ GAR + H2O + 5-10-Methenyltetrahydrofolate in the cytosol. rxn03005 (EC 2.1.2.2), encoded by SHO50599.1.
- H2O + 5-10-Methenyltetrahydrofolate ⇌ H+ + 5-Formyltetrahydrofolate in the cytosol. S-Aminomethyldihydrolipoylprotein:(6S)-tetrahydrofolate aminomethyltransferase (ammonia-forming) (EC 2.1.2.10), encoded by SHO52736.1.
- 5-Formyltetrahydrofolate + ATP → ADP + Phosphate + 5-10-Methenyltetrahydrofolate in the cytosol. 5-Formyltetrahydrofolate cyclo-ligase (ADP-forming) (EC 6.3.3.2), encoded by SHO50178.1.
- ATP + Formate + Tetrahydrofolate → ADP + Phosphate + 10-Formyltetrahydrofolate in the cytosol. Formate:tetrahydrofolate ligase (ADP-forming) (EC 6.3.4.3), encoded by SHO46147.1.
- NADP + Tetrahydrofolate ⇌ NADPH + H+ + Dihydrofolate in the cytosol. 5,6,7,8-Tetrahydrofolate:NADP+ oxidoreductase (EC 1.5.1.3), encoded by SHO48398.1 or SHO50815.1.
- Dihydrofolate + NADP ⇌ Folate + NADPH + H+ in the cytosol. Dihydrofolate:NADP+ oxidoreductase (EC 1.5.1.3), encoded by SHO48398.1 or SHO50815.1.

Genes: SHO51485.1, SHO46112.1, SHO50178.1, SHO46147.1, SHO50599.1, SHO52736.1, SHO48398.1, SHO50815.1